15070 (SBRG/Pseudomonas_putida_GEMs): Xenobiotic tolerance
Organism: an organism or community that the file does not name
10 reactions and 9 genes.
The model file names no subsystems; reactions are grouped by the subsystem or pathway that their identifiers have in BiGG, VMH, KEGG or MetaCyc, so a group may be only a fragment of its pathway.

1. TNT nitroreductase 4 Hydroxylamino 2 6 dinitrotoluene
   H+ + 2 NADPH + 2 4 6 Trinitrotoluene -> 4 Hydroxylamino 2 6 dinitrotoluene + H2O + 2 NADP+  (cytosol)
   Genes: PP_1254 or PP_0920 or PP_1478 or PP_3173

2. 2 4 6 dinitrotoluene meisenheimer dihydrideTNT derived hydroxylamines condensation
   4 Hydroxylamino 2 6 dinitrotoluene + 2 4 6 trinitrotoluene Meisenheimer dihydride complex -> N N bis 3 5 dinitrotolyl amine + H2O + Nitrite  (cytosol)
   Genes: PP_s0001

3. N N bis 3 5 dinitrotolyl amine extrusion pump
   N N bis 3 5 dinitrotolyl amine [cytosol] + H+ [compartment p] -> N N bis 3 5 dinitrotolyl amine [extracellular space] + H+ [cytosol]
   Genes: PP_3425 and PP_3426 and PP_3427

4. TNT nitroreductase 4 Hydroxylamino 2 6 dinitrotoluene
   H+ + 2 NADH + 2 4 6 Trinitrotoluene -> 4 Hydroxylamino 2 6 dinitrotoluene + H2O + 2 NAD+  (cytosol)
   Genes: nfnB [PP_2432]

5. TNT nitroreductase 2 Hydroxylamino 4 6 dinitrotoluene
   H+ + 2 NADPH + 2 4 6 Trinitrotoluene -> 2 Hydroxylamino 4 6 dinitrotoluene + H2O + 2 NADP+  (cytosol)
   Genes: PP_1254 or PP_0920 or PP_1478 or PP_3173

6. 2 4 6 dinitrotoluene meisenheimer dihydrideTNT derived hydroxylamines condensation
   2 Hydroxylamino 4 6 dinitrotoluene + 2 4 6 trinitrotoluene Meisenheimer dihydride complex -> N 2 methyl 3 5 dinitrophenyl 4 methyl 3 5 dinitroaniline + H2O + Nitrite  (cytosol)
   Genes: PP_s0001

7. N 2 methyl 3 5 dinitrophenyl 4 methyl 3 5 dinitroaniline extrusion pump
   N 2 methyl 3 5 dinitrophenyl 4 methyl 3 5 dinitroaniline [cytosol] + H+ [compartment p] -> N 2 methyl 3 5 dinitrophenyl 4 methyl 3 5 dinitroaniline [extracellular space] + H+ [cytosol]
   Genes: PP_3425 and PP_3426 and PP_3427

8. TNT nitroreductase Meisenheimer monohydride complex forming
   H+ + NADPH + 2 2 4 6 Trinitrotoluene -> NADP+ + 2 2 4 6 Trinitrotoluene Meisenheimer monohydride complex  (cytosol)
   Genes: PP_0920

9. TNT nitroreductase Meisenheimer dihydride complex forming
   H+ + NADPH + 2 2 4 6 Trinitrotoluene Meisenheimer monohydride complex -> NADP+ + 2 2 4 6 trinitrotoluene Meisenheimer dihydride complex  (cytosol)
   Genes: PP_0920

10. 2 4 6 trinitrotoluene extrusion pump
   H+ [compartment p] + 2 4 6 Trinitrotoluene [cytosol] -> H+ [cytosol] + 2 4 6 Trinitrotoluene [extracellular space]
   Genes: PP_3425 and PP_3426 and PP_3427

Genes: PP_3425, PP_3426, PP_3427, PP_s0001, PP_1254, PP_0920, PP_1478, PP_3173, nfnB